Path2Models BMID000000142827: Galactose metabolism
Organism: Helicobacter pylori (strain SouthAfrica7)
5 reactions and 4 genes.
The model assigns no subsystems; reactions are grouped by the KEGG pathway of their KEGG reaction, so a group may be only a fragment of its pathway. Arrows are two-way because the pipeline did not curate directions.

reaction | equation | compartment | EC | gene rule | PMID
MNXR34277_i: alpha-D-Glucose 1-phosphate 1,6-phosphomutase | alpha-D-glucose 6-phosphate(2-) ⇌ alpha-D-glucose 1-phosphate(2-) | intracellular | 5.4.2.10, 5.4.2.2, 5.4.2.5, 5.4.2.6, 5.4.2.8 | HPSA_06270 | -
MNXR37123_i: UTP:alpha-D-glucose-1-phosphate uridylyltransferase | H(+) + diphosphate(3-) + UDP-D-glucose(2-) ⇌ H(+) + UTP (3-) + alpha-D-glucose 1-phosphate(2-) | intracellular | 2.7.7.9 | HPSA_03055 | -
MNXR14890_i: ATP:alpha-D-glucose 6-phosphotransferase | H(+) + alpha-D-glucose 6-phosphate(2-) + ADP ⇌ ATP + alpha-D-glucose | intracellular | 2.7.1.1, 2.7.1.2 | HPSA_05360 | -
MNXR14892_i: alpha-D-Glucose 6-phosphate phosphohydrolase | H2O + alpha-D-glucose 6-phosphate(2-) ⇌ phosphate + alpha-D-glucose | intracellular | 3.1.3.9 | HPSA_05360 | -
MNXR55998_i: UDP-glucose 4-epimerase | UDP-D-glucose(2-) ⇌ UDP-alpha-D-galactose | intracellular | 5.1.3.2 | HPSA_05305 | -

Genes: HPSA_06270, HPSA_05360, HPSA_03055, HPSA_05305